De Novo Triacylglycerol Biosynthesis TG(i-22:0/i-20:0/a-25:0) (SMP0042350, PW043254)

Organism: Homo sapiens
Category: Metabolic

Description:
A triglyceride (TG, triacylglycerol, TAG, or triacylglyceride) is an ester derived from glycerol and three fatty acids. Triglycerides are the main constituents of body fat in humans and other animals, as well as vegetable fat. They are also present in the blood to enable the bidirectional transference of adipose fat and blood glucose from the liver, and are a major component of human skin oils. (Wikipedia) De novo biosynthesis of triglycerides is also known as the phosphatidic acid pathway, and it is mainly associated with the liver and adipose tissue. All membrane-localized enzymes are coloured dark green in the image. First, dihydroxyacetone phosphate (or glycerone phosphate) from glycolysis is used by the cytosolic enzyme glycerol-3-phosphate dehydrogenase [NAD(+)] to synthesize sn-glycerol 3-phosphate. Second, the mitochondrial outer membrane enzyme glycerol-3-phosphate acyltransferase esterifies an acyl-group to the sn-1 position of sn-glycerol 3-phosphate to form 1-acyl-sn-glycerol 3-phosphate (lysophosphatidic acid or LPA). The next three steps are localized to the endoplasmic reticulum membrane. The enzyme 1-acyl-sn-glycerol-3-phosphate acyltransferase converts LPA into phosphatidic acid (1,2-diacyl-sn-glycerol 3-phosphate) by esterifying an acyl-group to the sn-2 position of the glycerol backbone. Next, magnesium-dependent phosphatidate phosphatase catalyzes the conversion of phosphatidic acid into diacylglycerol. Last, the enzyme diacylglycerol O-acyltransferase synthesizes triacylglycerol from diacylglycerol and a fatty acyl-CoA.

Reactions:
1. NADH + Dihydroxyacetone phosphate + Hydrogen Ion => NAD + Glycerol 3-phosphate; catalysed by Glycerol-3-phosphate dehydrogenase [NAD(+)], cytoplasmic (GPD1)
2. Isodocosanoyl-CoA + Glycerol 3-phosphate => Coenzyme A + LPA(i-22:0/0:0); catalysed by Glycerol-3-phosphate acyltransferase 1, mitochondrial (GPAM)
3. LPA(i-22:0/0:0) + Isoeicosanoyl-CoA => Coenzyme A + PA(i-22:0/i-20:0); catalysed by 1-acyl-sn-glycerol-3-phosphate acyltransferase alpha (AGPAT1)
4. Water + PA(i-22:0/i-20:0) => DG(i-22:0/i-20:0/0:0) + Phosphate; catalysed by Phosphatidate phosphatase LPIN1 (LPIN1)
5. DG(i-22:0/i-20:0/0:0) + Anteisopentacosanoyl-CoA => Coenzyme A + TG(i-22:0/i-20:0/a-25:0); catalysed by Diacylglycerol O-acyltransferase 1 (DGAT1)

Linked pathways:
Glycolysis via Dihydroxyacetone phosphate

Proteins:
Glycerol-3-phosphate acyltransferase 1, mitochondrial (GPAM, Q9HCL2); Glycerol-3-phosphate dehydrogenase [NAD(+)], cytoplasmic (GPD1, P21695); 1-acyl-sn-glycerol-3-phosphate acyltransferase alpha (AGPAT1, Q99943); Diacylglycerol O-acyltransferase 1 (DGAT1, O75907); Phosphatidate phosphatase LPIN1 (LPIN1, Q14693)

Metabolites:
Anteisopentacosanoyl-CoA; Coenzyme A; DG(i-22:0/i-20:0/0:0); Dihydroxyacetone phosphate; Glycerol 3-phosphate; Hydrogen Ion; Isodocosanoyl-CoA; Isoeicosanoyl-CoA; LPA(i-22:0/0:0); NAD; NADH; PA(i-22:0/i-20:0); Phosphate; TG(i-22:0/i-20:0/a-25:0); Water

References:
PMID 18238778, PMID 21873652, PMID 16214399, PMID 8944226, PMID 24549054, PMID 7772607, PMID 14702039, PMID 17974005